Pathway: Metabolic pathways - Nocardioides mesophilus (part 1 of 7)
KEGG pathway nmes01100
Organism: Nocardioides mesophilus (Prokaryotes > Bacteria > Actinomycetota > Nocardioides)
Genes are placed on KEGG's reference pathway by orthology. The organism may not use every step.
Class: Pathway map

beta-Oxidation (module M00087, complete in this genome):
1) Palmitoyl-CoA <=> trans-Hexadec-2-enoyl-CoA. Palmitoyl-CoA + FAD <=> trans-Hexadec-2-enoyl-CoA + FADH2 (R01279, EC 1.3.8.7, 1.3.8.8). Catalysed by acyl-CoA dehydrogenase: H9L09_08205, H9L09_08455, H9L09_20495, H9L09_20560, H9L09_20865; long-chain-acyl-CoA dehydrogenase: H9L09_12905.
2) trans-Hexadec-2-enoyl-CoA <=> (S)-3-Hydroxyhexadecanoyl-CoA. (S)-3-Hydroxyhexadecanoyl-CoA <=> trans-Hexadec-2-enoyl-CoA + H2O (R04738, EC 4.2.1.17). Catalysed by enoyl-CoA hydratase: H9L09_14660, H9L09_16070; 3-hydroxyacyl-CoA dehydrogenase / enoyl-CoA hydratase / 3-hydroxybutyryl-CoA epimerase: H9L09_08510.
3) (S)-3-Hydroxyhexadecanoyl-CoA <=> 3-Oxopalmitoyl-CoA. (S)-3-Hydroxyhexadecanoyl-CoA + NAD+ <=> 3-Oxopalmitoyl-CoA + NADH + H+ (R04737, EC 1.1.1.35). Catalysed by 3-hydroxyacyl-CoA dehydrogenase / enoyl-CoA hydratase / 3-hydroxybutyryl-CoA epimerase: H9L09_08510.
4) 3-Oxopalmitoyl-CoA <=> Tetradecanoyl-CoA + Acetyl-CoA. Tetradecanoyl-CoA + Acetyl-CoA <=> CoA + 3-Oxopalmitoyl-CoA (R03991, EC 2.3.1.16). Catalysed by acetyl-CoA acyltransferase: H9L09_21405.
5) Tetradecanoyl-CoA <=> trans-Tetradec-2-enoyl-CoA. Tetradecanoyl-CoA + FAD <=> trans-Tetradec-2-enoyl-CoA + FADH2 (R03990, EC 1.3.8.7, 1.3.8.8). Catalysed by acyl-CoA dehydrogenase: H9L09_08205, H9L09_08455, H9L09_20495, H9L09_20560, H9L09_20865; long-chain-acyl-CoA dehydrogenase: H9L09_12905.
6) trans-Tetradec-2-enoyl-CoA <=> (S)-3-Hydroxytetradecanoyl-CoA. (S)-3-Hydroxytetradecanoyl-CoA <=> trans-Tetradec-2-enoyl-CoA + H2O (R04740, EC 4.2.1.17). Catalysed by enoyl-CoA hydratase: H9L09_14660, H9L09_16070; 3-hydroxyacyl-CoA dehydrogenase / enoyl-CoA hydratase / 3-hydroxybutyryl-CoA epimerase: H9L09_08510.
7) (S)-3-Hydroxytetradecanoyl-CoA <=> 3-Oxotetradecanoyl-CoA. (S)-3-Hydroxytetradecanoyl-CoA + NAD+ <=> 3-Oxotetradecanoyl-CoA + NADH (R04739, EC 1.1.1.35). Catalysed by 3-hydroxyacyl-CoA dehydrogenase / enoyl-CoA hydratase / 3-hydroxybutyryl-CoA epimerase: H9L09_08510.
8) 3-Oxotetradecanoyl-CoA <=> Lauroyl-CoA + Acetyl-CoA. Lauroyl-CoA + Acetyl-CoA <=> CoA + 3-Oxotetradecanoyl-CoA (R03858, EC 2.3.1.16). Catalysed by acetyl-CoA acyltransferase: H9L09_21405.
9) Lauroyl-CoA <=> 2-trans-Dodecenoyl-CoA. Lauroyl-CoA + FAD <=> 2-trans-Dodecenoyl-CoA + FADH2 (R03857, EC 1.3.8.7, 1.3.8.8). Catalysed by acyl-CoA dehydrogenase: H9L09_08205, H9L09_08455, H9L09_20495, H9L09_20560, H9L09_20865; long-chain-acyl-CoA dehydrogenase: H9L09_12905.
10) 2-trans-Dodecenoyl-CoA <=> (S)-3-Hydroxydodecanoyl-CoA. (S)-3-Hydroxydodecanoyl-CoA <=> 2-trans-Dodecenoyl-CoA + H2O (R04170, EC 4.2.1.17). Catalysed by enoyl-CoA hydratase: H9L09_14660, H9L09_16070; 3-hydroxyacyl-CoA dehydrogenase / enoyl-CoA hydratase / 3-hydroxybutyryl-CoA epimerase: H9L09_08510.
11) (S)-3-Hydroxydodecanoyl-CoA <=> 3-Oxododecanoyl-CoA. (S)-3-Hydroxydodecanoyl-CoA + NAD+ <=> 3-Oxododecanoyl-CoA + NADH + H+ (R04741, EC 1.1.1.35). Catalysed by 3-hydroxyacyl-CoA dehydrogenase / enoyl-CoA hydratase / 3-hydroxybutyryl-CoA epimerase: H9L09_08510.
12) 3-Oxododecanoyl-CoA <=> Decanoyl-CoA + Acetyl-CoA. Decanoyl-CoA + Acetyl-CoA <=> CoA + 3-Oxododecanoyl-CoA (R04742, EC 2.3.1.16). Catalysed by acetyl-CoA acyltransferase: H9L09_21405.
13) Decanoyl-CoA <=> trans-Dec-2-enoyl-CoA. Decanoyl-CoA + FAD <=> trans-Dec-2-enoyl-CoA + FADH2 (R04754, EC 1.3.8.7, 1.3.8.8). Catalysed by acyl-CoA dehydrogenase: H9L09_08205, H9L09_08455, H9L09_20495, H9L09_20560, H9L09_20865; long-chain-acyl-CoA dehydrogenase: H9L09_12905.
14) trans-Dec-2-enoyl-CoA <=> (S)-Hydroxydecanoyl-CoA. (S)-Hydroxydecanoyl-CoA <=> trans-Dec-2-enoyl-CoA + H2O (R04744, EC 4.2.1.17). Catalysed by enoyl-CoA hydratase: H9L09_14660, H9L09_16070; 3-hydroxyacyl-CoA dehydrogenase / enoyl-CoA hydratase / 3-hydroxybutyryl-CoA epimerase: H9L09_08510.
15) (S)-Hydroxydecanoyl-CoA <=> 3-Oxodecanoyl-CoA. Reaction R04743. No gene is listed for this step.
16) 3-Oxodecanoyl-CoA <=> Octanoyl-CoA + Acetyl-CoA. Octanoyl-CoA + Acetyl-CoA <=> CoA + 3-Oxodecanoyl-CoA (R03778, EC 2.3.1.16). Catalysed by acetyl-CoA acyltransferase: H9L09_21405.
17) Octanoyl-CoA <=> trans-Oct-2-enoyl-CoA. Octanoyl-CoA + FAD <=> trans-Oct-2-enoyl-CoA + FADH2 (R03777, EC 1.3.8.7, 1.3.8.8). Catalysed by acyl-CoA dehydrogenase: H9L09_08205, H9L09_08455, H9L09_20495, H9L09_20560, H9L09_20865; long-chain-acyl-CoA dehydrogenase: H9L09_12905.
18) trans-Oct-2-enoyl-CoA <=> (S)-3-Hydroxyoctanoyl-CoA. (S)-3-Hydroxyoctanoyl-CoA <=> trans-Oct-2-enoyl-CoA + H2O (R04746, EC 4.2.1.17). Catalysed by enoyl-CoA hydratase: H9L09_14660, H9L09_16070; 3-hydroxyacyl-CoA dehydrogenase / enoyl-CoA hydratase / 3-hydroxybutyryl-CoA epimerase: H9L09_08510.
19) (S)-3-Hydroxyoctanoyl-CoA <=> 3-Oxooctanoyl-CoA. (S)-3-Hydroxyoctanoyl-CoA + NAD+ <=> 3-Oxooctanoyl-CoA + NADH + H+ (R04745, EC 1.1.1.35). Catalysed by 3-hydroxyacyl-CoA dehydrogenase / enoyl-CoA hydratase / 3-hydroxybutyryl-CoA epimerase: H9L09_08510.
20) 3-Oxooctanoyl-CoA <=> Hexanoyl-CoA + Acetyl-CoA. Hexanoyl-CoA + Acetyl-CoA <=> CoA + 3-Oxooctanoyl-CoA (R04747, EC 2.3.1.16). Catalysed by acetyl-CoA acyltransferase: H9L09_21405.
21) Hexanoyl-CoA <=> trans-Hex-2-enoyl-CoA. Hexanoyl-CoA + FAD <=> trans-Hex-2-enoyl-CoA + FADH2 (R04751, EC 1.3.8.7, 1.3.8.8). Catalysed by acyl-CoA dehydrogenase: H9L09_08205, H9L09_08455, H9L09_20495, H9L09_20560, H9L09_20865; long-chain-acyl-CoA dehydrogenase: H9L09_12905.
22) trans-Hex-2-enoyl-CoA <=> (S)-Hydroxyhexanoyl-CoA. (S)-Hydroxyhexanoyl-CoA <=> trans-Hex-2-enoyl-CoA + H2O (R04749, EC 4.2.1.17). Catalysed by enoyl-CoA hydratase: H9L09_14660, H9L09_16070; 3-hydroxyacyl-CoA dehydrogenase / enoyl-CoA hydratase / 3-hydroxybutyryl-CoA epimerase: H9L09_08510.
23) (S)-Hydroxyhexanoyl-CoA <=> 3-Oxohexanoyl-CoA. (S)-Hydroxyhexanoyl-CoA + NAD+ <=> 3-Oxohexanoyl-CoA + NADH + H+ (R04748, EC 1.1.1.35). Catalysed by 3-hydroxyacyl-CoA dehydrogenase / enoyl-CoA hydratase / 3-hydroxybutyryl-CoA epimerase: H9L09_08510.
24) 3-Oxohexanoyl-CoA <=> Butanoyl-CoA + Acetyl-CoA. Acetyl-CoA + Butanoyl-CoA <=> CoA + 3-Oxohexanoyl-CoA (R01177, EC 2.3.1.16, 2.3.1.9). Catalysed by acetyl-CoA C-acetyltransferase: H9L09_02890, H9L09_08515, H9L09_15950, H9L09_20585, H9L09_21080, H9L09_21370; acetyl-CoA acyltransferase: H9L09_21405.
25) Butanoyl-CoA <=> Crotonoyl-CoA. Butanoyl-CoA + FAD <=> FADH2 + Crotonoyl-CoA (R01175, EC 1.3.8.7). Catalysed by acyl-CoA dehydrogenase: H9L09_08205, H9L09_08455, H9L09_20495, H9L09_20560, H9L09_20865.
26) Crotonoyl-CoA <=> (S)-3-Hydroxybutanoyl-CoA. (S)-3-Hydroxybutanoyl-CoA <=> Crotonoyl-CoA + H2O (R03026, EC 4.2.1.17). Catalysed by enoyl-CoA hydratase: H9L09_14660, H9L09_16070; 3-hydroxyacyl-CoA dehydrogenase / enoyl-CoA hydratase / 3-hydroxybutyryl-CoA epimerase: H9L09_08510.
27) (S)-3-Hydroxybutanoyl-CoA <=> Acetoacetyl-CoA. (S)-3-Hydroxybutanoyl-CoA + NAD+ <=> Acetoacetyl-CoA + NADH + H+ (R01975, EC 1.1.1.35). Catalysed by 3-hydroxyacyl-CoA dehydrogenase / enoyl-CoA hydratase / 3-hydroxybutyryl-CoA epimerase: H9L09_08510.
28) Acetoacetyl-CoA <=> Acetyl-CoA. 2 Acetyl-CoA <=> CoA + Acetoacetyl-CoA (R00238, EC 2.3.1.16, 2.3.1.9). Catalysed by acetyl-CoA C-acetyltransferase: H9L09_02890, H9L09_08515, H9L09_15950, H9L09_20585, H9L09_21080, H9L09_21370; acetyl-CoA acyltransferase: H9L09_21405.

Pentose phosphate pathway (Pentose phosphate cycle) (module M00004, complete in this genome):
1) beta-D-Glucose 6-phosphate <=> D-Glucono-1,5-lactone 6-phosphate. beta-D-Glucose 6-phosphate + NADP+ <=> D-Glucono-1,5-lactone 6-phosphate + NADPH + H+ (R02736, EC 1.1.1.363, 1.1.1.49). Catalysed by glucose-6-phosphate 1-dehydrogenase: H9L09_06560, zwf (H9L09_09965), zwf (H9L09_12990), H9L09_21180. Alternatively: beta-D-Glucose 6-phosphate + NAD+ <=> D-Glucono-1,5-lactone 6-phosphate + NADH + H+ (R10907, EC 1.1.1.363). Catalysed by glucose-6-phosphate 1-dehydrogenase: H9L09_06560, zwf, H9L09_21180.
2) D-Glucono-1,5-lactone 6-phosphate <=> 6-Phospho-D-gluconate. D-Glucono-1,5-lactone 6-phosphate + H2O <=> 6-Phospho-D-gluconate (R02035, EC 3.1.1.31). Catalysed by 6-phosphogluconolactonase: pgl (H9L09_21190).
3) 6-Phospho-D-gluconate <=> D-Ribulose 5-phosphate. 6-Phospho-D-gluconate + NADP+ <=> D-Ribulose 5-phosphate + CO2 + NADPH + H+ (R01528, EC 1.1.1.44). Catalysed by 6-phosphogluconate dehydrogenase: gnd (H9L09_09090). Alternatively: 6-Phospho-D-gluconate + NAD+ <=> D-Ribulose 5-phosphate + CO2 + NADH + H+ (R10221, EC 1.1.1.343). Catalysed by 6-phosphogluconate dehydrogenase: gnd.
4) D-Ribulose 5-phosphate <=> D-Xylulose 5-phosphate (R01529, EC 5.1.3.1). Catalysed by ribulose-phosphate 3-epimerase: rpe (H9L09_19255).
5) From the product of step 3: D-Ribulose 5-phosphate <=> D-Ribose 5-phosphate. D-Ribose 5-phosphate <=> D-Ribulose 5-phosphate (R01056, EC 5.3.1.6). Catalysed by ribose 5-phosphate isomerase B: H9L09_02830.
6) D-Ribose 5-phosphate + D-Xylulose 5-phosphate <=> Sedoheptulose 7-phosphate + D-Glyceraldehyde 3-phosphate. Sedoheptulose 7-phosphate + D-Glyceraldehyde 3-phosphate <=> D-Ribose 5-phosphate + D-Xylulose 5-phosphate (R01641, EC 2.2.1.1). Catalysed by transketolase: H9L09_05495, H9L09_05500, H9L09_21165.
7) Sedoheptulose 7-phosphate + D-Glyceraldehyde 3-phosphate <=> D-Erythrose 4-phosphate + D-Fructose 6-phosphate (R08575, EC 2.2.1.2). Catalysed by transaldolase: tal (H9L09_21170).
8) D-Erythrose 4-phosphate + D-Xylulose 5-phosphate <=> D-Fructose 6-phosphate + D-Glyceraldehyde 3-phosphate. D-Fructose 6-phosphate + D-Glyceraldehyde 3-phosphate <=> D-Erythrose 4-phosphate + D-Xylulose 5-phosphate (R01067, EC 2.2.1.1). Catalysed by transketolase: H9L09_05495, H9L09_05500, H9L09_21165.
9) D-Fructose 6-phosphate <=> alpha-D-Glucose 6-phosphate. alpha-D-Glucose 6-phosphate <=> D-Fructose 6-phosphate (R13199, EC 5.3.1.9). Catalysed by glucose-6-phosphate isomerase: H9L09_21175.
10) alpha-D-Glucose 6-phosphate <=> beta-D-Glucose 6-phosphate (R02739, EC 5.3.1.9). Catalysed by glucose-6-phosphate isomerase: H9L09_21175.

Glycolysis (Embden-Meyerhof pathway), glucose => pyruvate (module M00001, complete in this genome):
1) alpha-D-Glucose <=> alpha-D-Glucose 6-phosphate. ATP + alpha-D-Glucose <=> ADP + alpha-D-Glucose 6-phosphate (R01786, EC 2.7.1.2). Catalysed by glucokinase: H9L09_01250, H9L09_06740. Alternatively: Polyphosphate + alpha-D-Glucose <=> Polyphosphate + alpha-D-Glucose 6-phosphate (R02189, EC 2.7.1.63). Catalysed by polyphosphate glucokinase: H9L09_20120.
2) alpha-D-Glucose 6-phosphate <=> D-Fructose 6-phosphate. Reaction R13199 (H9L09_21175), as in step 9 of module M00004.
3) D-Fructose 6-phosphate <=> D-Fructose 1,6-bisphosphate. ATP + D-Fructose 6-phosphate <=> ADP + D-Fructose 1,6-bisphosphate (R00756, EC 2.7.1.11). Catalysed by ATP-dependent phosphofructokinase / diphosphate-dependent phosphofructokinase: H9L09_01130.
4) D-Fructose 1,6-bisphosphate <=> Glycerone phosphate + D-Glyceraldehyde 3-phosphate (R01068, EC 4.1.2.13). Catalysed by fructose 1,6-bisphosphate aldolase/phosphatase: H9L09_03265; fructose-bisphosphate aldolase, class II: fbaA (H9L09_07510).
5) Glycerone phosphate <=> D-Glyceraldehyde 3-phosphate. D-Glyceraldehyde 3-phosphate <=> Glycerone phosphate (R01015, EC 5.3.1.1). Catalysed by triosephosphate isomerase (TIM): H9L09_21205.
6) D-Glyceraldehyde 3-phosphate <=> 3-Phospho-D-glyceroyl phosphate. D-Glyceraldehyde 3-phosphate + Orthophosphate + NAD+ <=> 3-Phospho-D-glyceroyl phosphate + NADH + H+ (R01061, EC 1.2.1.12). Catalysed by glyceraldehyde 3-phosphate dehydrogenase (phosphorylating): gap (H9L09_21215).
7) 3-Phospho-D-glyceroyl phosphate <=> 3-Phospho-D-glycerate. ATP + 3-Phospho-D-glycerate <=> ADP + 3-Phospho-D-glyceroyl phosphate (R01512, EC 2.7.2.3). Catalysed by phosphoglycerate kinase: H9L09_21210.
8) 3-Phospho-D-glycerate <=> 2-Phospho-D-glycerate. 2-Phospho-D-glycerate <=> 3-Phospho-D-glycerate (R01518, EC 5.4.2.11). Catalysed by 2,3-bisphosphoglycerate-dependent phosphoglycerate mutase: H9L09_05665.
9) 2-Phospho-D-glycerate <=> Phosphoenolpyruvate. 2-Phospho-D-glycerate <=> Phosphoenolpyruvate + H2O (R00658, EC 4.2.1.11). Catalysed by enolase 1/2/3: eno (H9L09_13645).
10) Phosphoenolpyruvate <=> Pyruvate. ATP + Pyruvate <=> ADP + Phosphoenolpyruvate (R00200, EC 2.7.1.40). Catalysed by pyruvate kinase: pyk (H9L09_00665).

Histidine biosynthesis, PRPP => histidine (module M00026, complete in this genome):
1) 5-Phospho-alpha-D-ribose 1-diphosphate <=> 1-(5-Phospho-D-ribosyl)-ATP. 1-(5-Phospho-D-ribosyl)-ATP + Diphosphate <=> ATP + 5-Phospho-alpha-D-ribose 1-diphosphate (R01071, EC 2.4.2.17). Catalysed by ATP phosphoribosyltransferase: H9L09_19290.
2) 1-(5-Phospho-D-ribosyl)-ATP <=> Phosphoribosyl-AMP. 1-(5-Phospho-D-ribosyl)-ATP + H2O <=> Phosphoribosyl-AMP + Diphosphate (R04035, EC 3.6.1.31). Catalysed by phosphoribosyl-ATP pyrophosphohydrolase: H9L09_19285.
3) Phosphoribosyl-AMP <=> 5-(5-Phospho-D-ribosylaminoformimino)-1-(5-phosphoribosyl)-imidazole-4-carboxamide. Phosphoribosyl-AMP + H2O <=> 5-(5-Phospho-D-ribosylaminoformimino)-1-(5-phosphoribosyl)-imidazole-4-carboxamide (R04037, EC 3.5.4.19). Catalysed by phosphoribosyl-AMP cyclohydrolase: hisI (H9L09_00735).
4) 5-(5-Phospho-D-ribosylaminoformimino)-1-(5-phosphoribosyl)-imidazole-4-carboxamide <=> N-(5'-Phospho-D-1'-ribulosylformimino)-5-amino-1-(5''-phospho-D-ribosyl)-4-imidazolecarboxamide (R04640, EC 5.3.1.16). Catalysed by phosphoribosyl isomerase A: priA (H9L09_00755).
5) N-(5'-Phospho-D-1'-ribulosylformimino)-5-amino-1-(5''-phospho-D-ribosyl)-4-imidazolecarboxamide <=> D-erythro-1-(Imidazol-4-yl)glycerol 3-phosphate. N-(5'-Phospho-D-1'-ribulosylformimino)-5-amino-1-(5''-phospho-D-ribosyl)-4-imidazolecarboxamide + L-Glutamine <=> D-erythro-1-(Imidazol-4-yl)glycerol 3-phosphate + 1-(5'-Phosphoribosyl)-5-amino-4-imidazolecarboxamide + L-Glutamate (R04558, EC 4.3.2.10). Catalysed by imidazole glycerol-phosphate synthase subunit HisF: hisF (H9L09_00760); imidazole glycerol-phosphate synthase subunit HisH: hisH (H9L09_00770).
6) D-erythro-1-(Imidazol-4-yl)glycerol 3-phosphate <=> 3-(Imidazol-4-yl)-2-oxopropyl phosphate. D-erythro-1-(Imidazol-4-yl)glycerol 3-phosphate <=> 3-(Imidazol-4-yl)-2-oxopropyl phosphate + H2O (R03457, EC 4.2.1.19). Catalysed by imidazoleglycerol-phosphate dehydratase: hisB (H9L09_00775).
7) 3-(Imidazol-4-yl)-2-oxopropyl phosphate <=> L-Histidinol phosphate. L-Histidinol phosphate + 2-Oxoglutarate <=> 3-(Imidazol-4-yl)-2-oxopropyl phosphate + L-Glutamate (R03243, EC 2.6.1.9). Catalysed by histidinol-phosphate aminotransferase: H9L09_00780, hisC (H9L09_08095).
8) L-Histidinol phosphate <=> L-Histidinol. L-Histidinol phosphate + H2O <=> L-Histidinol + Orthophosphate (R03013, EC 3.1.3.15). Catalysed by histidinol-phosphatase: hisN (H9L09_15540).
9) L-Histidinol <=> L-Histidinal. L-Histidinol + NAD+ <=> L-Histidinal + NADH + H+ (R03012, EC 1.1.1.23). Catalysed by histidinol dehydrogenase: hisD (H9L09_00785).
10) L-Histidinal <=> L-Histidine. L-Histidinal + H2O + NAD+ <=> L-Histidine + NADH + H+ (R01163, EC 1.1.1.23). Catalysed by histidinol dehydrogenase: hisD.

Lysine biosynthesis, succinyl-DAP pathway, aspartate => lysine (module M00016, complete in this genome):
1) L-Aspartate <=> 4-Phospho-L-aspartate. ATP + L-Aspartate <=> ADP + 4-Phospho-L-aspartate (R00480, EC 2.7.2.4). Catalysed by aspartate kinase: H9L09_10205.
2) 4-Phospho-L-aspartate <=> L-Aspartate 4-semialdehyde. L-Aspartate 4-semialdehyde + Orthophosphate + NADP+ <=> 4-Phospho-L-aspartate + NADPH + H+ (R02291, EC 1.2.1.11). Catalysed by aspartate-semialdehyde dehydrogenase: H9L09_10210.
3) L-Aspartate 4-semialdehyde <=> (2S,4S)-4-Hydroxy-2,3,4,5-tetrahydrodipicolinate. L-Aspartate 4-semialdehyde + Pyruvate <=> (2S,4S)-4-Hydroxy-2,3,4,5-tetrahydrodipicolinate + H2O (R10147, EC 4.3.3.7). Catalysed by 4-hydroxy-tetrahydrodipicolinate synthase: dapA (H9L09_17340), H9L09_17670.
4) (2S,4S)-4-Hydroxy-2,3,4,5-tetrahydrodipicolinate <=> 2,3,4,5-Tetrahydrodipicolinate. 2,3,4,5-Tetrahydrodipicolinate + NAD+ + H2O <=> (2S,4S)-4-Hydroxy-2,3,4,5-tetrahydrodipicolinate + NADH + H+ (R04198, EC 1.17.1.8). Catalysed by 4-hydroxy-tetrahydrodipicolinate reductase: H9L09_17240. Alternatively: 2,3,4,5-Tetrahydrodipicolinate + NADP+ + H2O <=> (2S,4S)-4-Hydroxy-2,3,4,5-tetrahydrodipicolinate + NADPH + H+ (R04199, EC 1.17.1.8). Catalysed by 4-hydroxy-tetrahydrodipicolinate reductase: H9L09_17240.
5) 2,3,4,5-Tetrahydrodipicolinate <=> N-Succinyl-2-L-amino-6-oxoheptanedioate. Succinyl-CoA + 2,3,4,5-Tetrahydrodipicolinate + H2O <=> CoA + N-Succinyl-2-L-amino-6-oxoheptanedioate (R04365, EC 2.3.1.117). Catalysed by 2,3,4,5-tetrahydropyridine-2,6-dicarboxylate N-succinyltransferase: dapD (H9L09_14270).
6) N-Succinyl-2-L-amino-6-oxoheptanedioate <=> N-Succinyl-LL-2,6-diaminoheptanedioate. N-Succinyl-LL-2,6-diaminoheptanedioate + 2-Oxoglutarate <=> N-Succinyl-2-L-amino-6-oxoheptanedioate + L-Glutamate (R04475, EC 2.6.1.17). Catalysed by acetylornithine/N-succinyldiaminopimelate aminotransferase: H9L09_19465; N-succinyldiaminopimelate aminotransferase: H9L09_07570.
7) N-Succinyl-LL-2,6-diaminoheptanedioate <=> LL-2,6-Diaminoheptanedioate. N-Succinyl-LL-2,6-diaminoheptanedioate + H2O <=> Succinate + LL-2,6-Diaminoheptanedioate (R02734, EC 3.5.1.18). Catalysed by succinyl-diaminopimelate desuccinylase: H9L09_14280.
8) LL-2,6-Diaminoheptanedioate <=> meso-2,6-Diaminoheptanedioate (R02735, EC 5.1.1.7). Catalysed by diaminopimelate epimerase: H9L09_17555.
9) meso-2,6-Diaminoheptanedioate <=> L-Lysine. meso-2,6-Diaminoheptanedioate <=> L-Lysine + CO2 (R00451, EC 4.1.1.20). Catalysed by diaminopimelate decarboxylase: lysA (H9L09_15705).

Cobalamin biosynthesis, cobyrinate a,c-diamide => cobalamin (module M00122, complete in this genome):
1) Cob(II)yrinate a,c diamide <=> Adenosyl cobyrinate a,c diamide. 2 ATP + 2 Cob(II)yrinate a,c diamide + [Reduced NADPH---hemoprotein reductase] <=> 2 Triphosphate + 2 Adenosyl cobyrinate a,c diamide + [Oxidized NADPH---hemoprotein reductase] (R12184, EC 2.5.1.17). Catalysed by cob(I)alamin adenosyltransferase: H9L09_15830; cob(I)alamin adenosyltransferase: cobO (H9L09_19755).
2) Adenosyl cobyrinate a,c diamide <=> Adenosyl cobyrinate hexaamide. Adenosyl cobyrinate a,c diamide + 4 L-Glutamine + 4 ATP + 4 H2O <=> Adenosyl cobyrinate hexaamide + 4 L-Glutamate + 4 Orthophosphate + 4 ADP (R05225, EC 6.3.5.10). Catalysed by adenosylcobyric acid synthase: H9L09_19750.
3) Adenosyl cobyrinate hexaamide <=> Adenosyl cobinamide. ATP + Adenosyl cobyrinate hexaamide + (R)-1-Aminopropan-2-ol <=> ADP + Orthophosphate + Adenosyl cobinamide (R07302, EC 6.3.1.10). Catalysed by adenosylcobinamide-phosphate synthase: H9L09_19740.
4) Adenosyl cobinamide <=> Adenosyl cobinamide phosphate. Adenosyl cobinamide + ATP <=> Adenosyl cobinamide phosphate + ADP (R05221, EC 2.7.1.156). Catalysed by adenosylcobinamide kinase / adenosylcobinamide-phosphate guanylyltransferase: cobU (H9L09_19735). Alternatively: Adenosyl cobinamide + GTP <=> Adenosyl cobinamide phosphate + GDP (R06558, EC 2.7.1.156). Catalysed by adenosylcobinamide kinase / adenosylcobinamide-phosphate guanylyltransferase: cobU.
  Alternative to steps 3-4: Adenosyl cobyrinate hexaamide <=> Adenosyl cobinamide phosphate. Adenosyl cobyrinate hexaamide + D-1-Aminopropan-2-ol O-phosphate + ATP <=> Adenosyl cobinamide phosphate + ADP + Orthophosphate (R06529, EC 6.3.1.10). Catalysed by adenosylcobinamide-phosphate synthase: H9L09_19740.
5) Adenosyl cobinamide phosphate <=> Adenosine-GDP-cobinamide. Adenosyl cobinamide phosphate + GTP <=> Adenosine-GDP-cobinamide + Diphosphate (R05222, EC 2.7.7.62). Catalysed by adenosylcobinamide kinase / adenosylcobinamide-phosphate guanylyltransferase: cobU.
6) New starting compound: Dimethylbenzimidazole <=> N1-(5-Phospho-alpha-D-ribosyl)-5,6-dimethylbenzimidazole. Nicotinate D-ribonucleotide + Dimethylbenzimidazole <=> Nicotinate + N1-(5-Phospho-alpha-D-ribosyl)-5,6-dimethylbenzimidazole + H+ (R04148, EC 2.4.2.21). Catalysed by nicotinate-nucleotide--dimethylbenzimidazole phosphoribosyltransferase: cobT (H9L09_19730).
7) N1-(5-Phospho-alpha-D-ribosyl)-5,6-dimethylbenzimidazole <=> alpha-Ribazole. N1-(5-Phospho-alpha-D-ribosyl)-5,6-dimethylbenzimidazole + H2O <=> alpha-Ribazole + Orthophosphate (R04594, EC 3.1.3.73). Catalysed by ribonuclease H / adenosylcobalamin/alpha-ribazole phosphatase: H9L09_01940.
8) Adenosine-GDP-cobinamide + alpha-Ribazole <=> Cobamide coenzyme. Cobamide coenzyme + GMP <=> Adenosine-GDP-cobinamide + alpha-Ribazole (R05223, EC 2.7.8.26). Catalysed by adenosylcobinamide-GDP ribazoletransferase: cobS (H9L09_19725).

Gluconeogenesis, oxaloacetate => fructose-6P (module M00003, complete in this genome):
1) Oxaloacetate <=> Phosphoenolpyruvate. GTP + Oxaloacetate <=> GDP + Phosphoenolpyruvate + CO2 (R00431, EC 4.1.1.32). Catalysed by phosphoenolpyruvate carboxykinase (GTP): H9L09_09715. Alternatively: ITP + Oxaloacetate <=> IDP + Phosphoenolpyruvate + CO2 (R00726, EC 4.1.1.32). Catalysed by phosphoenolpyruvate carboxykinase (GTP): H9L09_09715.
2) Phosphoenolpyruvate <=> 2-Phospho-D-glycerate. Reaction R00658 (eno), as in step 9 of module M00001.
3) 2-Phospho-D-glycerate <=> 3-Phospho-D-glycerate. Reaction R01518 (H9L09_05665), as in step 8 of module M00001.
4) 3-Phospho-D-glycerate <=> 3-Phospho-D-glyceroyl phosphate. Reaction R01512 (H9L09_21210), as in step 7 of module M00001.
5) 3-Phospho-D-glyceroyl phosphate <=> D-Glyceraldehyde 3-phosphate. Reaction R01061 (gap), as in step 6 of module M00001.
6) D-Glyceraldehyde 3-phosphate <=> Glycerone phosphate. Reaction R01015 (H9L09_21205), as in step 5 of module M00001.
7) Glycerone phosphate + D-Glyceraldehyde 3-phosphate <=> D-Fructose 1,6-bisphosphate. Reaction R01068 (H9L09_03265, fbaA), as in step 4 of module M00001.
8) D-Fructose 1,6-bisphosphate <=> D-Fructose 6-phosphate. D-Fructose 1,6-bisphosphate + H2O <=> D-Fructose 6-phosphate + Orthophosphate (R00762, EC 3.1.3.11). Catalysed by fructose 1,6-bisphosphate aldolase/phosphatase: H9L09_03265; fructose-1,6-bisphosphatase II: glpX (H9L09_14005).

C5 isoprenoid biosynthesis, non-mevalonate pathway (module M00096, complete in this genome):
1) D-Glyceraldehyde 3-phosphate + Pyruvate <=> 1-Deoxy-D-xylulose 5-phosphate. Pyruvate + D-Glyceraldehyde 3-phosphate <=> 1-Deoxy-D-xylulose 5-phosphate + CO2 (R05636, EC 2.2.1.7). Catalysed by 1-deoxy-D-xylulose-5-phosphate synthase: H9L09_00010.
2) 1-Deoxy-D-xylulose 5-phosphate <=> 2-C-Methyl-D-erythritol 4-phosphate. 2-C-Methyl-D-erythritol 4-phosphate + NADP+ <=> 1-Deoxy-D-xylulose 5-phosphate + NADPH + H+ (R05688, EC 1.1.1.267). Catalysed by 1-deoxy-D-xylulose-5-phosphate reductoisomerase: H9L09_17105.
3) 2-C-Methyl-D-erythritol 4-phosphate <=> 4-(Cytidine 5'-diphospho)-2-C-methyl-D-erythritol. 2-C-Methyl-D-erythritol 4-phosphate + CTP <=> 4-(Cytidine 5'-diphospho)-2-C-methyl-D-erythritol + Diphosphate (R05633, EC 2.7.7.60). Catalysed by 2-C-methyl-D-erythritol 4-phosphate cytidylyltransferase: H9L09_05640, H9L09_06565.
4) 4-(Cytidine 5'-diphospho)-2-C-methyl-D-erythritol <=> 2-Phospho-4-(cytidine 5'-diphospho)-2-C-methyl-D-erythritol. 4-(Cytidine 5'-diphospho)-2-C-methyl-D-erythritol + ATP <=> 2-Phospho-4-(cytidine 5'-diphospho)-2-C-methyl-D-erythritol + ADP (R05634, EC 2.7.1.148). Catalysed by 4-diphosphocytidyl-2-C-methyl-D-erythritol kinase: H9L09_13515.
5) 2-Phospho-4-(cytidine 5'-diphospho)-2-C-methyl-D-erythritol <=> 2-C-Methyl-D-erythritol 2,4-cyclodiphosphate. 2-Phospho-4-(cytidine 5'-diphospho)-2-C-methyl-D-erythritol <=> 2-C-Methyl-D-erythritol 2,4-cyclodiphosphate + CMP (R05637, EC 4.6.1.12). Catalysed by 2-C-methyl-D-erythritol 2,4-cyclodiphosphate synthase: H9L09_05555.
6) 2-C-Methyl-D-erythritol 2,4-cyclodiphosphate <=> 1-Hydroxy-2-methyl-2-butenyl 4-diphosphate. 2-C-Methyl-D-erythritol 2,4-cyclodiphosphate + 2 Reduced ferredoxin <=> 1-Hydroxy-2-methyl-2-butenyl 4-diphosphate + H2O + 2 Oxidized ferredoxin (R08689, EC 1.17.7.1). Catalysed by (E)-4-hydroxy-3-methylbut-2-enyl-diphosphate synthase: ispG (H9L09_17115). Alternatively: 1-Hydroxy-2-methyl-2-butenyl 4-diphosphate + H2O + Oxidized flavodoxin <=> 2-C-Methyl-D-erythritol 2,4-cyclodiphosphate + Reduced flavodoxin (R10859, EC 1.17.7.3). Catalysed by (E)-4-hydroxy-3-methylbut-2-enyl-diphosphate synthase: ispG.
7) 1-Hydroxy-2-methyl-2-butenyl 4-diphosphate <=> Isopentenyl diphosphate. 1-Hydroxy-2-methyl-2-butenyl 4-diphosphate + 2 Reduced ferredoxin + 2 H+ <=> Isopentenyl diphosphate + 2 Oxidized ferredoxin + H2O (R05884, EC 1.17.7.4). Catalysed by 4-hydroxy-3-methylbut-2-en-1-yl diphosphate reductase: H9L09_14050.
8) Isopentenyl diphosphate <=> Dimethylallyl diphosphate (R01123, EC 5.3.3.2). Catalysed by isopentenyl-diphosphate Delta-isomerase: idi (H9L09_03210).

Heme biosynthesis, bacteria, glutamyl-tRNA => coproporphyrin III => heme (module M00926, complete in this genome):
1) L-Glutamyl-tRNA(Glu) <=> (S)-4-Amino-5-oxopentanoate. L-Glutamyl-tRNA(Glu) + NADPH + H+ <=> (S)-4-Amino-5-oxopentanoate + tRNA(Glu) + NADP+ (R04109, EC 1.2.1.70). Catalysed by glutamyl-tRNA reductase: H9L09_11465.
2) (S)-4-Amino-5-oxopentanoate <=> 5-Aminolevulinate. 5-Aminolevulinate <=> (S)-4-Amino-5-oxopentanoate (R02272, EC 5.4.3.8). Catalysed by glutamate-1-semialdehyde 2,1-aminomutase: hemL (H9L09_11495), H9L09_12315.
3) 5-Aminolevulinate <=> Porphobilinogen. 2 5-Aminolevulinate <=> Porphobilinogen + 2 H2O (R00036, EC 4.2.1.24). Catalysed by porphobilinogen synthase: hemB (H9L09_11480).
4) Porphobilinogen <=> Hydroxymethylbilane. 4 Porphobilinogen + H2O <=> Hydroxymethylbilane + 4 Ammonia (R00084, EC 2.5.1.61). Catalysed by hydroxymethylbilane synthase: hemC (H9L09_11470).
5) Hydroxymethylbilane <=> Uroporphyrinogen III. Hydroxymethylbilane <=> Uroporphyrinogen III + H2O (R03165, EC 4.2.1.75). Catalysed by uroporphyrinogen III methyltransferase / synthase: H9L09_11475.
6) Uroporphyrinogen III <=> Coproporphyrinogen III. Uroporphyrinogen III <=> Coproporphyrinogen III + 4 CO2 (R03197, EC 4.1.1.37). Catalysed by uroporphyrinogen decarboxylase: hemE (H9L09_18495).
7) Coproporphyrinogen III <=> Coproporphyrin III. Coproporphyrinogen III + 3 Oxygen <=> Coproporphyrin III + 3 Hydrogen peroxide (R04178, EC 1.3.3.15). Catalysed by protoporphyrinogen/coproporphyrinogen III oxidase: hemG (H9L09_18505).
8) Coproporphyrin III <=> Fe-coproporphyrin III. Fe-coproporphyrin III + 2 H+ <=> Coproporphyrin III + Fe2+ (R11329, EC 4.99.1.9). Catalysed by protoporphyrin/coproporphyrin ferrochelatase: H9L09_00245.
9) Fe-coproporphyrin III <=> Heme. Fe-coproporphyrin III + 2 Hydrogen peroxide <=> Heme + 2 CO2 + 4 H2O (R11522, EC 1.3.98.5). Catalysed by hydrogen peroxide-dependent heme synthase: H9L09_18510.

Siroheme biosynthesis, glutamyl-tRNA => siroheme (module M00846, complete in this genome):
1) L-Glutamyl-tRNA(Glu) <=> (S)-4-Amino-5-oxopentanoate. Reaction R04109 (H9L09_11465), as in step 1 of module M00926.
2) (S)-4-Amino-5-oxopentanoate <=> 5-Aminolevulinate. Reaction R02272 (hemL, H9L09_12315), as in step 2 of module M00926.
3) 5-Aminolevulinate <=> Porphobilinogen. Reaction R00036 (hemB), as in step 3 of module M00926.
4) Porphobilinogen <=> Hydroxymethylbilane. Reaction R00084 (hemC), as in step 4 of module M00926.
5) Hydroxymethylbilane <=> Uroporphyrinogen III. Reaction R03165 (H9L09_11475), as in step 5 of module M00926.
6) Uroporphyrinogen III <=> Precorrin 2. 2 S-Adenosyl-L-methionine + Uroporphyrinogen III <=> 2 S-Adenosyl-L-homocysteine + Precorrin 2 (R03194, EC 2.1.1.107). Catalysed by uroporphyrin-III C-methyltransferase / precorrin-2 dehydrogenase / sirohydrochlorin ferrochelatase: cobA (H9L09_20890); uroporphyrinogen III methyltransferase / synthase: H9L09_11475.
7) Precorrin 2 <=> Sirohydrochlorin. Precorrin 2 + NAD+ <=> Sirohydrochlorin + NADH + H+ (R03947, EC 1.3.1.76). Catalysed by uroporphyrin-III C-methyltransferase / precorrin-2 dehydrogenase / sirohydrochlorin ferrochelatase: cobA.
8) Sirohydrochlorin <=> Siroheme. Siroheme + 2 H+ <=> Fe2+ + Sirohydrochlorin (R02864, EC 4.99.1.4). Catalysed by uroporphyrin-III C-methyltransferase / precorrin-2 dehydrogenase / sirohydrochlorin ferrochelatase: cobA.

Citrate cycle, first carbon oxidation, oxaloacetate => 2-oxoglutarate (module M00010, complete in this genome):
1) Oxaloacetate + Acetyl-CoA <=> Citrate. Citrate + CoA <=> Acetyl-CoA + H2O + Oxaloacetate (R00351, EC 2.3.3.1). Catalysed by citrate synthase: H9L09_12595.
2) Citrate <=> Isocitrate. Citrate <=> cis-Aconitate + H2O (R01325, EC 4.2.1.3). Catalysed by aconitate hydratase A / 2-methylisocitrate dehydratase: H9L09_00065. Then: Isocitrate <=> cis-Aconitate + H2O (R01900, EC 4.2.1.3). Catalysed by aconitate hydratase A / 2-methylisocitrate dehydratase: H9L09_00065. Alternatively: Citrate <=> Isocitrate (R01324, EC 4.2.1.3). Catalysed by aconitate hydratase A / 2-methylisocitrate dehydratase: H9L09_00065.
3) Isocitrate <=> 2-Oxoglutarate. Isocitrate + NADP+ <=> Oxalosuccinate + NADPH + H+ (R01899, EC 1.1.1.42). Catalysed by isocitrate dehydrogenase: H9L09_04765. Then: Oxalosuccinate <=> 2-Oxoglutarate + CO2 (R00268, EC 1.1.1.42). Catalysed by isocitrate dehydrogenase: H9L09_04765. Alternatively: Isocitrate + NADP+ <=> 2-Oxoglutarate + CO2 + NADPH + H+ (R00267, EC 1.1.1.42). Catalysed by isocitrate dehydrogenase: H9L09_04765.

UDP-MurNAc biosynthesis, Fru-6P => UDP-MurNAc (module M00995, complete in this genome):
1) D-Fructose 6-phosphate <=> D-Glucosamine 6-phosphate. L-Glutamine + D-Fructose 6-phosphate <=> L-Glutamate + D-Glucosamine 6-phosphate (R00768, EC 2.6.1.16). Catalysed by glutamine---fructose-6-phosphate transaminase (isomerizing): H9L09_00455, glmS (H9L09_12655), glmS (H9L09_17080).
2) D-Glucosamine 6-phosphate <=> alpha-D-Glucosamine 1-phosphate. alpha-D-Glucosamine 1-phosphate <=> D-Glucosamine 6-phosphate (R02060, EC 5.4.2.10). Catalysed by phosphoglucosamine mutase: H9L09_12610.
3) alpha-D-Glucosamine 1-phosphate <=> N-Acetyl-alpha-D-glucosamine 1-phosphate. Acetyl-CoA + alpha-D-Glucosamine 1-phosphate <=> CoA + N-Acetyl-alpha-D-glucosamine 1-phosphate (R05332, EC 2.3.1.157). Catalysed by bifunctional UDP-N-acetylglucosamine pyrophosphorylase / glucosamine-1-phosphate N-acetyltransferase: glmU (H9L09_13575).
4) N-Acetyl-alpha-D-glucosamine 1-phosphate <=> UDP-N-acetyl-alpha-D-glucosamine. UTP + N-Acetyl-alpha-D-glucosamine 1-phosphate <=> Diphosphate + UDP-N-acetyl-alpha-D-glucosamine (R00416, EC 2.7.7.23). Catalysed by bifunctional UDP-N-acetylglucosamine pyrophosphorylase / glucosamine-1-phosphate N-acetyltransferase: glmU.
5) UDP-N-acetyl-alpha-D-glucosamine <=> UDP-N-acetyl-3-(1-carboxyvinyl)-D-glucosamine. Phosphoenolpyruvate + UDP-N-acetyl-alpha-D-glucosamine <=> UDP-N-acetyl-3-(1-carboxyvinyl)-D-glucosamine + Orthophosphate (R00660, EC 2.5.1.7). Catalysed by UDP-N-acetylglucosamine 1-carboxyvinyltransferase: murA (H9L09_15835), H9L09_20135.
6) UDP-N-acetyl-3-(1-carboxyvinyl)-D-glucosamine <=> UDP-N-acetylmuramate. UDP-N-acetylmuramate + NAD+ <=> UDP-N-acetyl-3-(1-carboxyvinyl)-D-glucosamine + NADH + H+ (R03191, EC 1.3.1.98). Catalysed by UDP-N-acetylmuramate dehydrogenase: H9L09_12055. Alternatively: UDP-N-acetylmuramate + NADP+ <=> UDP-N-acetyl-3-(1-carboxyvinyl)-D-glucosamine + NADPH + H+ (R03192, EC 1.3.1.98). Catalysed by UDP-N-acetylmuramate dehydrogenase: H9L09_12055.

Ornithine biosynthesis, glutamate => ornithine (module M00028, complete in this genome):
1) L-Glutamate <=> N-Acetyl-L-glutamate. Acetyl-CoA + L-Glutamate <=> CoA + N-Acetyl-L-glutamate (R00259, EC 2.3.1.1). Catalysed by glutamate N-acetyltransferase / amino-acid N-acetyltransferase: argJ (H9L09_19455); N-acetylglutamate synthase: H9L09_14245.
2) N-Acetyl-L-glutamate <=> N-Acetyl-L-glutamate 5-phosphate. ATP + N-Acetyl-L-glutamate <=> ADP + N-Acetyl-L-glutamate 5-phosphate (R02649, EC 2.7.2.8). Catalysed by acetylglutamate kinase: argB (H9L09_19460).
